One subsystem of ModelinRefCondition_4abz_c (bgoli/cbmpy-dev), a genome-scale metabolic model of an organism or community that the file does not name: 19 reactions.
The model file names no subsystems; reactions are grouped by the subsystem or pathway that their identifiers have in BiGG, VMH, KEGG or MetaCyc, so a group may be only a fragment of its pathway.

1. precorrin-6A reductase, EC 1.3.1.54
   H+ + NADPH + Precorrin 6A => NADP+ + Precorrin 6B  (cytosol)

2. precorrin-6Y C5,15-methyltransferase (decarboxylating), EC 2.1.1.132
   2 S-Adenosyl-L-methionine + Precorrin 6B => 2 H+ + CO2 + 2 S-Adenosyl-L-homocysteine + Precorrin 8  (cytosol)

3. Hydrogenobyrinate  <=> Hydrogenobyrinate a,c diamide
   2 ATP + H2O + 2 L-Glutamine + Reduced ferredoxin + Hydrogenobyrinate => 2 ADP + H+ + Diphosphate + 2 L-Glutamate + Oxidized ferredoxin + Hydrogenobyrinate a,c diamide  (cytosol)

4. chlorophyll a synthase, EC 2.5.1.62
   H+ + Chlorophyllide a + Phytyl diphosphate => Diphosphate + Chlorophyll a  (cytosol)

5. precorrin-2 C20-methyltransferase, EC 2.1.1.130
   S-Adenosyl-L-methionine + dihydrosirohydrochlorin => H+ + S-Adenosyl-L-homocysteine + Precorrin 3 A  (cytosol)

6. Precorrin 3A + Oxygen <=> Precorrin 3B
   H+ + 0.5 O2 + Precorrin 3 A => Precorrin 3B  (cytosol)

7. precorrin-3B C17-methyltransferase, EC 2.1.1.131
   S-Adenosyl-L-methionine + Precorrin 3B => 3 H+ + S-Adenosyl-L-homocysteine + Precorrin 4  (cytosol)

8. precorrin-4 C11-methyltransferase, EC 2.1.1.133
   S-Adenosyl-L-methionine + Precorrin 4 => H+ + S-Adenosyl-L-homocysteine + Precorrin 5  (cytosol)

9. cob(I)yrinic acid a,c-diamide adenosyltransferase, EC 2.5.1.17
   ATP + H+ + Cob(I)yrinate a,c diamide => Adenosyl cobyrinate diamide + Inorganic triphosphate  (cytosol)

10. uroporphyrinogen decarboxylase (uroporphyrinogen I), EC 4.1.1.37
   4 H+ + Uroporphyrinogen I => 4 CO2 + Coproporphyrinogen I  (cytosol)

11. Mg-protoporphyrin IX magnesium-lyase, EC 6.6.1.1
   ATP + H2O + Protoporphyrin + magnesium <=> ADP + 3 H+ + Phosphate + Magnesium protoporphyrin  (cytosol)

12. S-adenosyl-L-methionine_magnesium-protoporphyrin-IX O-methyltransferase, EC 2.1.1.11
   S-Adenosyl-L-methionine + Magnesium protoporphyrin => S-Adenosyl-L-homocysteine + Magnesium protoporphyrin monomethyl ester  (cytosol)

13. magnesium-protoporphyrin-IX 13-monomethyl ester,NADPH_h2o oxidoreductase (hydroxylating)
   H2O + NADP+ + Magnesium protoporphyrin monomethyl ester => H+ + NADPH + 13(1)-Hydroxy-magnesium-protoporphyrin IX 13-monomethyl ester  (cytosol)

14. magnesium-protoporphyrin-IX 13-monomethyl ester,NADPH_oxygen oxidoreductase (hydroxylating), EC 1.14.13.81
   H+ + O2 + NADPH + 13(1)-Hydroxy-magnesium-protoporphyrin IX 13-monomethyl ester => 2 H2O + NADP+ + 13(1)-Oxo-magnesium-protoporphyrin IX 13-monomethyl ester  (cytosol)

15. magnesium-protoporphyrin-IX 13-monomethyl ester NADPH_oxygen oxidoreductase (hydroxylating), EC 1.14.13.81
   H+ + O2 + NADPH + 13(1)-Oxo-magnesium-protoporphyrin IX 13-monomethyl ester => 2 H2O + NADP+ + Divinylprotochlorophyllide  (cytosol)

16. divinyl protochlorophyllide a 8-vinyl-reductase, EC 1.3.1.75
   H+ + NADPH + Divinylprotochlorophyllide => NADP+ + Protochlorophyllide  (cytosol)

17. magnesium-protoporphyrin-IX 13-monomethyl ester,NADPH
   NADP+ + 13(1)-Oxo-magnesium-protoporphyrin IX 13-monomethyl ester => H+ + NADPH + Divinylprotochlorophyllide  (cytosol)

18. magnesium-protoporphyrin-IX 13-monomethyl ester,NADPH
   NADP+ + 13(1)-Hydroxy-magnesium-protoporphyrin IX 13-monomethyl ester => H+ + NADPH + 13(1)-Oxo-magnesium-protoporphyrin IX 13-monomethyl ester  (cytosol)

19. magnesium-protoporphyrin-IX 13-monomethyl ester,NADPH_oxygen oxidoreductase (hydroxylating), EC 1.14.13.81
   H+ + O2 + NADPH + Magnesium protoporphyrin monomethyl ester => H2O + NADP+ + 13(1)-Hydroxy-magnesium-protoporphyrin IX 13-monomethyl ester  (cytosol)

Subsystem: Porphyrin and chlorophyll metabolism